iEcDH1_1363 (pascalaldo/bigg_models_data): Glycolysis/Gluconeogenesis
Organism: an organism or community that the file does not name
22 reactions and 33 genes.

1. enolase, EC 4.2.1.11
   D-Glycerate 2-phosphate <-> H2O + Phosphoenolpyruvate  (cytosol)
   Genes: EcDH1_0909

2. pyruvate kinase, EC 2.7.1.40
   H+ + Phosphoenolpyruvate + ADP -> Pyruvate + ATP  (cytosol)
   Genes: EcDH1_1786 or EcDH1_1966

3. pyruvate dehydrogenase, EC 1.2.1, 1.2.1.51, 1.2.4.1
   Pyruvate + CoA + NAD+ -> NADH + CO2 + Acetyl-CoA  (cytosol)
   Genes: EcDH1_3488 and EcDH1_3487 and EcDH1_3486

4. phosphoenolpyruvate synthase, EC 2.7.9.2
   Pyruvate + ATP + H2O -> Phosphate + AMP + 2 H+ + Phosphoenolpyruvate  (cytosol)
   Genes: EcDH1_1940

5. Glucose-1-phosphatase, EC 3.1.3.10
   D-Glucose 1-phosphate + H2O -> Phosphate + D-Glucose  (periplasm)
   Genes: EcDH1_2640

6. phosphoglycerate mutase, EC 5.4.2.1, 5.4.2.11, 5.4.2.12
   D-Glycerate 2-phosphate <-> 3-Phospho-D-glycerate  (cytosol)
   Genes: EcDH1_0093 or EcDH1_3602 or EcDH1_2887

7. phosphoglycerate kinase, EC 2.7.2.3
   ATP + 3-Phospho-D-glycerate <-> 3-Phospho-D-glyceroyl phosphate + ADP  (cytosol)
   Genes: EcDH1_0767

8. glyceraldehyde-3-phosphate dehydrogenase, EC 1.2.1.12, 1.2.1.59
   Phosphate + NAD+ + Glyceraldehyde 3-phosphate <-> H+ + NADH + 3-Phospho-D-glyceroyl phosphate  (cytosol)
   Genes: EcDH1_1863

9. fructose 6-phosphate aldolase, EC 4.1.2
   D-Fructose 6-phosphate <-> Dihydroxyacetone + Glyceraldehyde 3-phosphate  (cytosol)
   Genes: EcDH1_2817 or EcDH1_4039

10. fructose-bisphosphate aldolase, EC 4.1.2.13
   D-Fructose 1,6-bisphosphate <-> Dihydroxyacetone phosphate + Glyceraldehyde 3-phosphate  (cytosol)
   Genes: EcDH1_1560 or EcDH1_1869 or EcDH1_0768

11. triose-phosphate isomerase, EC 5.3.1.1
   Dihydroxyacetone phosphate <-> Glyceraldehyde 3-phosphate  (cytosol)
   Genes: EcDH1_4066

12. fructose-bisphosphatase, EC 3.1.3.11
   D-Fructose 1,6-bisphosphate + H2O -> Phosphate + D-Fructose 6-phosphate  (cytosol)
   Genes: EcDH1_4060 or EcDH1_3762 or EcDH1_0763

13. phosphofructokinase, EC 2.7.1.11
   ATP + D-Fructose 6-phosphate -> D-Fructose 1,6-bisphosphate + H+ + ADP  (cytosol)
   Genes: EcDH1_4069 or EcDH1_1919

14. glucose-6-phosphate isomerase, EC 5.3.1.9
   D-Glucose 6-phosphate <-> D-Fructose 6-phosphate  (cytosol)
   Genes: EcDH1_3972

15. glucose-6-phosphate phosphatase, EC 3.1.3.58, 3.1.3.9
   D-Glucose 6-phosphate + H2O -> D-Glucose + Phosphate  (cytosol)
   Genes: EcDH1_2820

16. hexokinase (D-glucose:ATP), EC 2.7.1.1, 2.7.1.2
   D-Glucose + ATP -> D-Glucose 6-phosphate + H+ + ADP  (cytosol)
   Genes: EcDH1_1269

17. 1,4-alpha-glucan branching enzyme (glycogen -> bglycogen), EC 2.4.1.18
   Glycogen -> branching glycogen  (cytosol)
   Genes: EcDH1_0282

18. glycogen phosphorylase, EC 2.4.1.1
   Phosphate + branching glycogen -> D-Glucose 1-phosphate  (cytosol)
   Genes: EcDH1_0296 or EcDH1_0286

19. glucose-1-phosphate adenylyltransferase, EC 2.7.7.27
   D-Glucose 1-phosphate + ATP + H+ -> ADPglucose + Diphosphate  (cytosol)
   Genes: EcDH1_0284

20. glycogen synthase (ADPGlc), EC 2.4.1.21
   ADPglucose -> Glycogen + H+ + ADP  (cytosol)
   Genes: EcDH1_0285

21. glycogen phosphorylase
   Phosphate + Glycogen -> D-Glucose 1-phosphate  (cytosol)
   Genes: EcDH1_0286 or EcDH1_0296

22. glycogen debranching enzyme (bglycogen -> glycogen), EC 2.4.1.18
   branching glycogen -> Glycogen  (cytosol)
   Genes: EcDH1_0283

Genes: EcDH1_0909, EcDH1_2817, EcDH1_4039, EcDH1_1560, EcDH1_1869, EcDH1_0768, EcDH1_4060, EcDH1_3762, EcDH1_0763, EcDH1_2640, EcDH1_2820, EcDH1_1863, EcDH1_0282, EcDH1_0286, EcDH1_0296, EcDH1_0285, EcDH1_0283, EcDH1_0284, EcDH1_1269, EcDH1_3488, EcDH1_3487, EcDH1_3486, EcDH1_4069, EcDH1_1919, EcDH1_3972, EcDH1_0767, EcDH1_0093, EcDH1_3602, EcDH1_2887, EcDH1_1940, EcDH1_1786, EcDH1_1966, EcDH1_4066